The Consensus Genome-Scale Metabolic Model of Yeast (hongzhonglu/digital_cell_course): Phagosome
Organism: Saccharomyces cerevisiae S288C
18 reactions and 17 genes.

- 1-phosphatidyl-1D-myo-inositol (1-16:0, 2-16:1) + ATP → H+ + ADP + 1-phosphatidyl-1D-myo-inositol 3-phosphate (1-16:0, 2-16:1) in the vacuolar membrane. phosphatidylinositol 3-kinase (1-16:0, 2-16:1), vacuolar membrane (EC 2.7.1.137, 2.7.11.1), encoded by VPS15 [YBR097W] and VPS34 [YLR240W]. PMID 22345606.
- ATP + 1-phosphatidyl-1D-myo-inositol 3-phosphate (1-16:0, 2-16:1) → H+ + ADP + 1-phosphatidyl-1D-myo-inositol 3,5-bisphosphate (1-16:0, 2-16:1) in the vacuolar membrane. PI 3-P 5-kinase (1-16:0, 2-16:1), vacuolar membrane (EC 2.7.1.150), encoded by FAB1 [YFR019W]. PMID 22345606.
- ATP + 1-phosphatidyl-1D-myo-inositol (1-16:1, 2-16:1) → H+ + ADP + 1-phosphatidyl-1D-myo-inositol 3-phosphate (1-16:1, 2-16:1) in the vacuolar membrane. phosphatidylinositol 3-kinase (1-16:1, 2-16:1), vacuolar membrane (EC 2.7.1.137, 2.7.11.1), encoded by VPS15 [YBR097W] and VPS34 [YLR240W]. PMID 22345606.
- ATP + 1-phosphatidyl-1D-myo-inositol 3-phosphate (1-16:1, 2-16:1) → H+ + ADP + 1-phosphatidyl-1D-myo-inositol 3,5-bisphosphate (1-16:1, 2-16:1) in the vacuolar membrane. PI 3-P 5-kinase (1-16:1, 2-16:1), vacuolar membrane (EC 2.7.1.150), encoded by FAB1 [YFR019W]. PMID 22345606.
- ATP + 1-phosphatidyl-1D-myo-inositol (1-18:0, 2-16:1) → H+ + ADP + 1-phosphatidyl-1D-myo-inositol 3-phosphate (1-18:0, 2-16:1) in the vacuolar membrane. phosphatidylinositol 3-kinase (1-18:0, 2-16:1), vacuolar membrane (EC 2.7.1.137, 2.7.11.1), encoded by VPS15 [YBR097W] and VPS34 [YLR240W]. PMID 22345606.
- ATP + 1-phosphatidyl-1D-myo-inositol 3-phosphate (1-18:0, 2-16:1) → H+ + ADP + 1-phosphatidyl-1D-myo-inositol 3,5-bisphosphate (1-18:0, 2-16:1) in the vacuolar membrane. PI 3-P 5-kinase (1-18:0, 2-16:1), vacuolar membrane (EC 2.7.1.150), encoded by FAB1 [YFR019W]. PMID 22345606.
- ATP + 1-phosphatidyl-1D-myo-inositol (1-18:1, 2-16:1) → H+ + ADP + 1-phosphatidyl-1D-myo-inositol 3-phosphate (1-18:1, 2-16:1) in the vacuolar membrane. phosphatidylinositol 3-kinase (1-18:1, 2-16:1), vacuolar membrane (EC 2.7.1.137, 2.7.11.1), encoded by VPS15 [YBR097W] and VPS34 [YLR240W]. PMID 22345606.
- ATP + 1-phosphatidyl-1D-myo-inositol 3-phosphate (1-18:1, 2-16:1) → H+ + ADP + 1-phosphatidyl-1D-myo-inositol 3,5-bisphosphate (1-18:1, 2-16:1) in the vacuolar membrane. PI 3-P 5-kinase (1-18:1, 2-16:1), vacuolar membrane (EC 2.7.1.150), encoded by FAB1 [YFR019W]. PMID 22345606.
- ATP + 1-phosphatidyl-1D-myo-inositol (1-16:0, 2-18:1) → H+ + ADP + 1-phosphatidyl-1D-myo-inositol 3-phosphate (1-16:0, 2-18:1) in the vacuolar membrane. phosphatidylinositol 3-kinase (1-16:0, 2-18:1), vacuolar membrane (EC 2.7.1.137, 2.7.11.1), encoded by VPS15 [YBR097W] and VPS34 [YLR240W]. PMID 22345606.
- ATP + 1-phosphatidyl-1D-myo-inositol 3-phosphate (1-16:0, 2-18:1) → H+ + ADP + 1-phosphatidyl-1D-myo-inositol 3,5-bisphosphate (1-16:0, 2-18:1) in the vacuolar membrane. PI 3-P 5-kinase (1-16:0, 2-18:1), vacuolar membrane (EC 2.7.1.150), encoded by FAB1 [YFR019W]. PMID 22345606.
- ATP + 1-phosphatidyl-1D-myo-inositol (1-16:1, 2-18:1) → H+ + ADP + 1-phosphatidyl-1D-myo-inositol 3-phosphate (1-16:1, 2-18:1) in the vacuolar membrane. phosphatidylinositol 3-kinase (1-16:1, 2-18:1), vacuolar membrane (EC 2.7.1.137, 2.7.11.1), encoded by VPS15 [YBR097W] and VPS34 [YLR240W]. PMID 22345606.
- ATP + 1-phosphatidyl-1D-myo-inositol 3-phosphate (1-16:1, 2-18:1) → H+ + ADP + 1-phosphatidyl-1D-myo-inositol 3,5-bisphosphate (1-16:1, 2-18:1) in the vacuolar membrane. PI 3-P 5-kinase (1-16:1, 2-18:1), vacuolar membrane (EC 2.7.1.150), encoded by FAB1 [YFR019W]. PMID 22345606.
- ATP + 1-phosphatidyl-1D-myo-inositol (1-18:0, 2-18:1) → H+ + ADP + 1-phosphatidyl-1D-myo-inositol 3-phosphate (1-18:0, 2-18:1) in the vacuolar membrane. phosphatidylinositol 3-kinase (1-18:0, 2-18:1), vacuolar membrane (EC 2.7.1.137, 2.7.11.1), encoded by VPS15 [YBR097W] and VPS34 [YLR240W]. PMID 22345606.
- ATP + 1-phosphatidyl-1D-myo-inositol 3-phosphate (1-18:0, 2-18:1) → H+ + ADP + 1-phosphatidyl-1D-myo-inositol 3,5-bisphosphate (1-18:0, 2-18:1) in the vacuolar membrane. PI 3-P 5-kinase (1-18:0, 2-18:1), vacuolar membrane (EC 2.7.1.150), encoded by FAB1 [YFR019W]. PMID 22345606.
- ATP + 1-phosphatidyl-1D-myo-inositol (1-18:1, 2-18:1) → H+ + ADP + 1-phosphatidyl-1D-myo-inositol 3-phosphate (1-18:1, 2-18:1) in the vacuolar membrane. phosphatidylinositol 3-kinase (1-18:1, 2-18:1), vacuolar membrane (EC 2.7.1.137, 2.7.11.1), encoded by VPS15 [YBR097W] and VPS34 [YLR240W]. PMID 22345606.
- ATP + 1-phosphatidyl-1D-myo-inositol 3-phosphate (1-18:1, 2-18:1) → H+ + ADP + 1-phosphatidyl-1D-myo-inositol 3,5-bisphosphate (1-18:1, 2-18:1) in the vacuolar membrane. PI 3-P 5-kinase (1-18:1, 2-18:1), vacuolar membrane (EC 2.7.1.150), encoded by FAB1 [YFR019W]. PMID 22345606.
- ATP [cytoplasm] + H+ [cytoplasm] + H2O [cytoplasm] → ADP [cytoplasm] + 2 H+ [Golgi] + phosphate [cytoplasm]. V-ATPase, Golgi (EC 3.1.-.-, 3.6.3.14), encoded by VMA2 [YBR127C] and VMA1 [YDL185W] and VMA3 [YEL027W] and VMA8 [YEL051W] and VMA7 [YGR020C] and VMA16 [YHR026W] and VMA10 [YHR039C-A] and VMA5 [YKL080W] and VMA6 [YLR447C] and STV1 [YMR054W] and VMA4 [YOR332W] and VMA11 [YPL234C] and VMA13 [YPR036W]. PMID 11278748, 11836511. MetaNetX MNXR96133.
- ATP [cytoplasm] + H+ [cytoplasm] + H2O [cytoplasm] → ADP [cytoplasm] + 2 H+ [vacuole] + phosphate [cytoplasm]. V-ATPase, vacuole (EC 3.1.-.-, 3.6.3.14), encoded by VMA2 [YBR127C] and VMA1 [YDL185W] and VMA3 [YEL027W] and VMA8 [YEL051W] and VMA7 [YGR020C] and VMA16 [YHR026W] and VMA10 [YHR039C-A] and VMA5 [YKL080W] and VMA6 [YLR447C] and VPH1 [YOR270C] and VMA4 [YOR332W] and VMA11 [YPL234C] and VMA13 [YPR036W]. PMID 11278748, 11836511. MetaNetX MNXR96133.